A KEGG organism pathway
Organism: Streptococcus suis GZ1 (serotype 2) (Prokaryotes > Bacteria > Bacilli > Streptococcus)
Projected from a reference pathway through KEGG orthologs, so not all of it need apply to this organism.

Reaction sequence 1:
Step 1: Pyruvate + Thiamin diphosphate => 2-(alpha-Hydroxyethyl)thiamine diphosphate. Pyruvate + Thiamin diphosphate <=> 2-(alpha-Hydroxyethyl)thiamine diphosphate + CO2 (R00014, EC 1.2.4.1). Catalysed by pyruvate dehydrogenase E1 component subunit alpha: SSGZ1_1658; pyruvate dehydrogenase E1 component subunit beta: SSGZ1_1657.
Step 2: 2-(alpha-Hydroxyethyl)thiamine diphosphate + Enzyme N6-(lipoyl)lysine <=> [Dihydrolipoyllysine-residue acetyltransferase] S-acetyldihydrolipoyllysine + Thiamin diphosphate (R03270, EC 1.2.4.1). Catalysed by pyruvate dehydrogenase E1 component subunit alpha: SSGZ1_1658; pyruvate dehydrogenase E1 component subunit beta: SSGZ1_1657.
Step 3: [Dihydrolipoyllysine-residue acetyltransferase] S-acetyldihydrolipoyllysine => Acetyl-CoA + Enzyme N6-(dihydrolipoyl)lysine. Acetyl-CoA + Enzyme N6-(dihydrolipoyl)lysine <=> CoA + [Dihydrolipoyllysine-residue acetyltransferase] S-acetyldihydrolipoyllysine (R02569, EC 2.3.1.12). Catalysed by pyruvate dehydrogenase E2 component (dihydrolipoyllysine-residue acetyltransferase): SSGZ1_1656.
  Alternative to steps 1-3: Pyruvate => Acetyl-CoA. Pyruvate + CoA + NAD+ <=> Acetyl-CoA + CO2 + NADH + H+ (R00209, EC 1.2.1.104). Catalysed by pyruvate dehydrogenase E1 component subunit alpha: SSGZ1_1658; pyruvate dehydrogenase E1 component subunit beta: SSGZ1_1657; dihydrolipoyl dehydrogenase: SSGZ1_1655; pyruvate dehydrogenase E2 component (dihydrolipoyllysine-residue acetyltransferase): SSGZ1_1656.
Step 4: Enzyme N6-(dihydrolipoyl)lysine <=> Enzyme N6-(lipoyl)lysine. Enzyme N6-(dihydrolipoyl)lysine + NAD+ <=> Enzyme N6-(lipoyl)lysine + NADH + H+ (R07618, EC 1.8.1.4). Catalysed by dihydrolipoyl dehydrogenase: SSGZ1_1655.

Further reactions:
  Dihydrolipoylprotein => Enzyme N6-(dihydrolipoyl)lysine. Dihydrolipoylprotein + Lipoyl-carrier protein E2 <=> Glycine cleavage system H + Enzyme N6-(dihydrolipoyl)lysine (R12432, EC 2.3.1.204). Catalysed by lipoyl-[GcvH]:protein N-lipoyltransferase: SSGZ1_0278.
  Dihydrolipoylprotein <=> Lipoylprotein. Dihydrolipoylprotein + NAD+ <=> Lipoylprotein + NADH + H+ (R03815, EC 1.8.1.4). Catalysed by dihydrolipoyl dehydrogenase: SSGZ1_1655.
  (R)-Lipoate => Lipoyl-AMP. ATP + (R)-Lipoate <=> Diphosphate + Lipoyl-AMP (R07770, EC 6.3.1.20). Catalysed by lipoate---protein ligase: SSGZ1_1652.
  Octanoic acid => [Lipoyl-carrier protein E2]-N6-octanoyl-L-lysine. ATP + Octanoic acid + Lipoyl-carrier protein E2 <=> [Lipoyl-carrier protein E2]-N6-octanoyl-L-lysine + AMP + Diphosphate (R12429, EC 6.3.1.20). Catalysed by lipoate---protein ligase: SSGZ1_1652.
  (R)-Lipoate => Lipoylprotein. ATP + (R)-Lipoate + Glycine cleavage system H <=> Lipoylprotein + AMP + Diphosphate (R12433, EC 6.3.1.20). Catalysed by lipoate---protein ligase: SSGZ1_1652.
  Dihydrolipoate => Dihydrolipoyl-AMP. ATP + Dihydrolipoate <=> Dihydrolipoyl-AMP + Diphosphate (R12434). Catalysed by lipoate---protein ligase: SSGZ1_1652.
  (R)-Lipoate => Enzyme N6-(lipoyl)lysine. ATP + (R)-Lipoate + Lipoyl-carrier protein E2 <=> Enzyme N6-(lipoyl)lysine + AMP + Diphosphate (R12449, EC 6.3.1.20). Catalysed by lipoate---protein ligase: SSGZ1_1652.

Name of this pathway: Lipoic acid metabolism - Streptococcus suis GZ1 (serotype 2)
KEGG pathway ssw00785
Class: Metabolism > Metabolism of cofactors and vitamins

Modules complete in this genome:
  Pyruvate oxidation, pyruvate => acetyl-CoA (M00307)
